# De Novo Triacylglycerol Biosynthesis TG(20:0/19:0/17:0) (SMP0158251, PW159920)

Organism: Bos taurus
Category: Metabolite Pathway / Metabolic
Propagated by homology from SMP0026193

## Description
A triglyceride (TG, triacylglycerol, TAG, or triacylglyceride) is an ester derived from glycerol and three fatty acids. Triglycerides are the main constituents of body fat in humans and other animals, as well as vegetable fat. They are also present in the blood to enable the bidirectional transference of adipose fat and blood glucose from the liver, and are a major component of human skin oils. (Wikipedia) De novo biosynthesis of triglycerides is also known as the phosphatidic acid pathway, and it is mainly associated with the liver and adipose tissue. All membrane-localized enzymes are coloured dark green in the image. First, dihydroxyacetone phosphate (or glycerone phosphate) from glycolysis is used by the cytosolic enzyme glycerol-3-phosphate dehydrogenase [NAD(+)] to synthesize sn-glycerol 3-phosphate. Second, the mitochondrial outer membrane enzyme glycerol-3-phosphate acyltransferase esterifies an acyl-group to the sn-1 position of sn-glycerol 3-phosphate to form 1-acyl-sn-glycerol 3-phosphate (lysophosphatidic acid or LPA). The next three steps are localized to the endoplasmic reticulum membrane. The enzyme 1-acyl-sn-glycerol-3-phosphate acyltransferase converts LPA into phosphatidic acid (1,2-diacyl-sn-glycerol 3-phosphate) by esterifying an acyl-group to the sn-2 position of the glycerol backbone. Next, magnesium-dependent phosphatidate phosphatase catalyzes the conversion of phosphatidic acid into diacylglycerol. Last, the enzyme diacylglycerol O-acyltransferase synthesizes triacylglycerol from diacylglycerol and a fatty acyl-CoA.

## Reactions among these elements
1. Dihydroxyacetone phosphate + NADH => Glycerol 3-phosphate + NAD; enzyme: Glycerol-3-phosphate dehydrogenase [NAD(+)], cytoplasmic (GPD1)
2. Eicosanoyl-CoA + Glycerol 3-phosphate => Coenzyme A + LysoPA(20:0/0:0); enzyme: Glycerol-3-phosphate acyltransferase (GNPAT)
3. LysoPA(20:0/0:0) + Nonadecanoyl-CoA => Coenzyme A + PA(20:0/19:0); enzyme: 1-Acyl-sn-glycerol-3-phosphate acyltransferase (AGPAT1)
4. PA(20:0/19:0) + Water => DG(20:0/19:0/0:0) + Phosphate; enzyme: Phosphatidate phosphatase
5. DG(20:0/19:0/0:0) + Heptadecanoyl-CoA => TG(20:0/19:0/17:0) + Coenzyme A; enzyme: Diacylglycerol O-acyltransferase

## Proteins
Glycerol-3-phosphate dehydrogenase [NAD(+)], cytoplasmic (GPD1, Q5EA88)

## Metabolites
Coenzyme A; DG(20:0/19:0/0:0); Dihydroxyacetone phosphate; Eicosanoyl-CoA; Glycerol 3-phosphate; Heptadecanoyl-CoA; Hydrogen Ion; LysoPA(20:0/0:0); NAD; NADH; Nonadecanoyl-CoA; PA(20:0/19:0); Phosphate; TG(20:0/19:0/17:0); Water

## References
PMID 16305752, PMID 16276094, PMID 11860120, PMID 19393038, PMID 11827942, PMID 12077321